Lactobacillus reuteri strain 103v (Tjmoutinho/Lactobacillus): Alanine, aspartate and glutamate metabolism
Organism: Limosilactobacillus reuteri
9 reactions and 9 genes.
The model file names no subsystems; reactions are grouped by the subsystem or pathway that their identifiers have in BiGG, VMH, KEGG or MetaCyc, so a group may be only a fragment of its pathway.

1. Succinate-semialdehyde:NADP+ oxidoreductase (rxn00509_c), EC 1.2.1.16, 1.2.1.79
   H2O + NADP + 4-Oxobutanoate => NADPH + Succinate + 2 H+  (cytosol)
   Genes: 1598_._344_._peg_._81

2. L-Aspartate:ammonia ligase (AMP-forming) (rxn00340_c), EC 6.3.1.1, 6.3.5.4
   ATP + NH3 + L-Aspartate => PPi + AMP + 2 H+ + L-Asparagine  (cytosol)
   Genes: 1598_._344_._peg_._27

3. Succinate-semialdehyde:NAD+ oxidoreductase (rxn00508_c), EC 1.2.1.16, 1.2.1.24
   H2O + NAD + 4-Oxobutanoate => NADH + Succinate + 2 H+  (cytosol)
   Genes: 1598_._344_._peg_._81

4. Carbon-dioxide:ammonia ligase (ADP-forming,carbamate-phosphorylating) (rxn00113_c), EC 6.3.4.16, 6.3.4.16-
   H2O + 2 ATP + CO2 + NH3 <=> 2 ADP + Phosphate + 3 H+ + Carbamoylphosphate  (cytosol)
   Genes: 1598_._344_._peg_._2054

5. L-Aspartate:2-oxoglutarate aminotransferase (rxn00260_c), EC 2.6.1.1
   2-Oxoglutarate + L-Aspartate <=> L-Glutamate + Oxaloacetate  (cytosol)
   Genes: 1598_._344_._peg_._522 or 1598_._344_._peg_._787

6. L-Glutamate:ammonia ligase (ADP-forming) (rxn00187_c), EC 6.3.1.2
   ATP + NH3 + L-Glutamate => ADP + Phosphate + L-Glutamine + H+  (cytosol)
   Genes: 1598_._344_._peg_._1386

7. L-Glutamine amidohydrolase (rxn00189_c), EC 3.5.1.2, 3.5.1.38, 6.3.5.4
   H2O + L-Glutamine => NH3 + L-Glutamate  (cytosol)
   Genes: 1598_._344_._peg_._1066

8. L-Citrulline:L-aspartate ligase (AMP-forming) (rxn01434_c), EC 6.3.4.5
   ATP + L-Aspartate + Citrulline <=> PPi + AMP + 2 H+ + L-Argininosuccinate  (cytosol)
   Genes: 1598_._344_._peg_._1099

9. 2-(Nomega-L-arginino)succinate arginine-lyase (fumarate-forming) (rxn00802_c), EC 4.3.2.1
   L-Argininosuccinate <=> L-Arginine + Fumarate  (cytosol)
   Genes: 1598_._344_._peg_._1098

Genes: 1598_._344_._peg_._81, 1598_._344_._peg_._1098, 1598_._344_._peg_._27, 1598_._344_._peg_._1386, 1598_._344_._peg_._2054, 1598_._344_._peg_._1066, 1598_._344_._peg_._522, 1598_._344_._peg_._787, 1598_._344_._peg_._1099